Transport, Outer Membrane in an organism or community that the file does not name
Subsystem of SRR9219985.asm1 (Gibbons-Lab/2021_microbiome_course_data), a genome-scale metabolic model of an organism or community that the file does not name. It holds 86 reactions and 27 genes.
The model file names no subsystems; reactions are grouped by the subsystem or pathway that their identifiers have in BiGG, VMH, KEGG or MetaCyc, so a group may be only a fragment of its pathway.

- 1,4-alpha-D-glucan [extracellular space] -> 1,4-alpha-D-glucan [periplasm]. 1,4-alpha-D-glucan transport via diffusion (extracellular to periplasm) irreversible (EC 2.4.1.161), encoded by k141_83_13. MetaNetX MNXR94694.
- 2,5-diketo-D-gluconate [extracellular space] <-> 2,5-diketo-D-gluconate [periplasm]. 2 5 diketo D gluconate transport via diffusion  extracellular to periplasm, no gene assigned.
- 3-Methylbutanoic acid [extracellular space] <-> 3-Methylbutanoic acid [periplasm]. 3-methylbutanoic acid transport via diffusion (extracellular to periplasm), no gene assigned. MetaNetX MNXR94918.
- 3-Oxoadipate [extracellular space] <-> 3-Oxoadipate [periplasm]. 3OXOADPt LPAREN ex RPAREN, no gene assigned. MetaNetX MNXR94968.
- 4-aminobenzoyl-glutamate [extracellular space] <-> 4-aminobenzoyl-glutamate [periplasm]. P-aminobenzoyl glutamate transport via diffusion (extracellular to periplasm), encoded by k141_0_21 or k141_124_27 or k141_12_101 or k141_278_40.
- 6 acetylthiohexanoic acid [extracellular space] -> 6 acetylthiohexanoic acid [periplasm]. 6 acetylthiohexanoic acid transport via diffusion  extracellular to periplasm, no gene assigned.
- N-Acetylneuraminate [extracellular space] <-> N-Acetylneuraminate [periplasm]. N-acetylneuraminate transport via diffusion (extracellular to periplasm), encoded by k141_0_21 or k141_149_19 or k141_278_40. Rhea 28991, 28992; MetaNetX MNXR95292.
- Adenosine [extracellular space] <-> Adenosine [periplasm]. Adenosine transport via diffusion (extracellular to periplasm), encoded by k141_132_104. MetaNetX MNXR95460.
- (2R,4S)-2-methyl-2,3,3,4-tetrahydroxytetrahydrofuran [extracellular space] <-> (2R,4S)-2-methyl-2,3,3,4-tetrahydroxytetrahydrofuran [periplasm]. Ai2 transport, outer membrane, encoded by k141_0_21 or k141_124_27 or k141_12_101 or k141_278_40.
- L alaninylhistidine [extracellular space] <-> L alaninylhistidine [periplasm]. L Alaninylhistidine transport via diffusion  extracellular to periplasm, no gene assigned.
- L alaninylleucine [extracellular space] <-> L alaninylleucine [periplasm]. L Alaninylleucine transport via diffusion  extracellular to periplasm, no gene assigned.
- L alaninylthreonine [extracellular space] <-> L alaninylthreonine [periplasm]. L Alaninylthreonine transport via diffusion  extracellular to periplasm, no gene assigned.
- L alaninyltryptophan [extracellular space] <-> L alaninyltryptophan [periplasm]. L Alaninyltryptophan transport via diffusion  extracellular to periplasm, no gene assigned.
- Ampicillin [extracellular space] <-> Ampicillin [periplasm]. Ampicilin transport  extracellular, no gene assigned.
- Arsenate [extracellular space] <-> Arsenate [periplasm]. Arsenate transporter (extracellular to periplasm), no gene assigned. MetaNetX MNXR96076.
- Benzoate [extracellular space] <-> Benzoate [periplasm]. Benzoate transport via diffusion (extracellular to periplasm), no gene assigned. Rhea 32811, 32812; MetaNetX MNXR96370.
- L-Carnosine [extracellular space] <-> L-Carnosine [periplasm]. L Carnosine transport via diffusion  extracellular to periplasm, no gene assigned.
- Chloramphenicol [periplasm] + H+ [periplasm] -> Chloramphenicol [extracellular space] + H+ [cytosol]. Chloramphenicol transport via TolC system, encoded by (k141_169_119 and k141_169_120 and k141_169_121) or (k141_251_18 and k141_48_30 and k141_48_31) or (k141_39_31 and k141_48_30 and k141_48_31) or (k141_39_31 and k141_48_30 and k141_70_43). MetaNetX MNXR96809.
- Carbon monoxide [extracellular space] <-> Carbon monoxide [periplasm]. Co transport via diffusion (extracellular to periplasm), spontaneous (no gene). MetaNetX MNXR96863.
- Coprogen [extracellular space] + H+ [periplasm] -> Coprogen [periplasm] + H+ [cytosol]. Coprogen transport via ton system (extracellular), encoded by (k141_173_14 and k141_39_60 and k141_39_61) or (k141_173_14 and k141_276_58 and k141_39_60 and k141_39_61). MetaNetX MNXR96875.
- Creatine cytosol [extracellular space] <-> Creatine cytosol [periplasm]. Creatine transport via diffusion  extracellular to periplasm, no gene assigned.
- Copper [extracellular space] + H+ [periplasm] -> Copper [periplasm] + H+ [cytosol]. Cupper transport via ton system  extracellular, encoded by k141_39_60 and k141_39_61.
- Deoxyadenosine [extracellular space] <-> Deoxyadenosine [periplasm]. Deoxyadenosine transport via diffusion (extracellular to periplasm), encoded by k141_132_104. MetaNetX MNXR97081.
- Deoxycytidine [extracellular space] <-> Deoxycytidine [periplasm]. Deoxycytidine transport via diffusion (extracellular to periplasm), encoded by k141_132_104. MetaNetX MNXR97208.
- Dodecanoate (n-C12:0) [extracellular space] -> Dodecanoate (n-C12:0) [periplasm]. Fatty acid (dodecanoate) transport via facilitated irreversible diffusion (extracellular to periplasm), encoded by k141_42_100. MetaNetX MNXR97211.
- N,N-Dimethylglycine [extracellular space] <-> N,N-Dimethylglycine [periplasm]. Dimethylglycine transport via diffusion  extracellular to periplasm, no gene assigned.
- D-Ornithine [extracellular space] <-> D-Ornithine [periplasm]. D ornithine transport via diffusion  extracellular to periplasm, no gene assigned.
- Doxorubicin [periplasm] + H+ [periplasm] -> Doxorubicin [extracellular space] + H+ [cytosol]. Doxorubicin transport via TolC system, encoded by (k141_39_31 and k141_48_30 and k141_48_31) or (k141_39_31 and k141_48_30 and k141_70_43). MetaNetX MNXR97761.
- Deoxyuridine [extracellular space] <-> Deoxyuridine [periplasm]. Deoxyuridine transport via diffusion (extracellular to periplasm), encoded by k141_132_104. MetaNetX MNXR97819.
- D Valine [extracellular space] <-> D Valine [periplasm]. D valine transport via diffusion  extracellular to periplasm, no gene assigned.
- Flavin adenine dinucleotide oxidized [periplasm] <-> Flavin adenine dinucleotide oxidized [extracellular space]. FAD transport, outer membrane, encoded by k141_0_21 or k141_124_27 or k141_12_101 or k141_278_40.
- Fe(III)dicitrate [extracellular space] + H+ [periplasm] -> Fe(III)dicitrate [periplasm] + H+ [cytosol]. Ferric-dicitrate transport via ton system (extracellular), encoded by (k141_35_14 and k141_39_60 and k141_39_61) or (k141_109_104 and k141_173_14 and k141_39_60 and k141_39_61) or (k141_173_14 and k141_35_14 and k141_39_60 and k141_39_61). MetaNetX MNXR99509.
- Ferric 2,3-dihydroxybenzoylserine [extracellular space] + H+ [periplasm] -> Ferric 2,3-dihydroxybenzoylserine [periplasm] + H+ [cytosol]. Ferric 2,3-dihydroxybenzoylserine transport via ton system (extracellular), encoded by (k141_173_14 and k141_39_60 and k141_39_61) or (k141_173_14 and k141_269_34 and k141_39_60 and k141_39_61) or (k141_173_14 and k141_278_100 and k141_39_60 and k141_39_61). MetaNetX MNXR99512.
- Fe(III)hydroxamate [extracellular space] + H+ [periplasm] -> Fe(III)hydroxamate [periplasm] + H+ [cytosol]. Fe(III)hydroxamine transport via ton system (extracellular), encoded by (k141_173_14 and k141_39_60 and k141_39_61) or (k141_173_14 and k141_268_16 and k141_39_60 and k141_39_61). MetaNetX MNXR99521.
- Fe-enterobactin [extracellular space] + H+ [periplasm] -> Fe-enterobactin [periplasm] + H+ [cytosol]. Fe-enterobactin transport via ton system (extracellular), encoded by (k141_173_14 and k141_39_60 and k141_39_61) or (k141_251_30 and k141_39_60 and k141_39_61) or (k141_173_14 and k141_251_30 and k141_39_60 and k141_39_61). MetaNetX MNXR99549.
- Generic ferrioxamine-Fe-III [extracellular space] + H+ [periplasm] -> Generic ferrioxamine-Fe-III [periplasm] + H+ [cytosol]. Ferroxamine transport via ton system (extracellular), encoded by (k141_173_14 and k141_39_60 and k141_39_61) or (k141_268_16 and k141_39_60 and k141_39_61) or (k141_173_14 and k141_268_16 and k141_39_60 and k141_39_61). MetaNetX MNXR143102.
- FMN C17H19N4O9P [periplasm] <-> FMN C17H19N4O9P [extracellular space]. FMN transport, outer membrane, encoded by k141_0_21 or k141_124_27 or k141_12_101 or k141_278_40.
- Fusidic acid [periplasm] + H+ [periplasm] -> Fusidic acid [extracellular space] + H+ [cytosol]. Fusidic acid transport via TolC system, encoded by (k141_39_31 and k141_48_30 and k141_48_31) or (k141_39_31 and k141_48_30 and k141_70_43). MetaNetX MNXR99718.
- L glycinylglutamine [extracellular space] <-> L glycinylglutamine [periplasm]. L Glycinylglutamine transport via diffusion  extracellular to periplasm, no gene assigned.
- L glycinylglutamate [extracellular space] <-> L glycinylglutamate [periplasm]. L Histidinylglycine transport via diffusion  extracellular to periplasm, no gene assigned.
- Glycylglycine [extracellular space] <-> Glycylglycine [periplasm]. L Glycinylglycine transport via diffusion  extracellular to periplasm, no gene assigned.
- L Glycinylmethionine [extracellular space] <-> L Glycinylmethionine [periplasm]. L Glycinylmethionine transport via diffusion  extracellular to periplasm, no gene assigned.
- Glycylphenylalanine [extracellular space] <-> Glycylphenylalanine [periplasm]. L GlyPhe transport via diffusion  extracellular to periplasm, no gene assigned.
- L glycinylserine [extracellular space] <-> L glycinylserine [periplasm]. L Glycinylserine transport via diffusion  extracellular to periplasm, no gene assigned.
- Guanine [extracellular space] <-> Guanine [periplasm]. Guanine transport via diffusion (extracellular to periplasm), encoded by k141_132_104. MetaNetX MNXR100465.
- 3 Hydroxy 4 acetylthiobutanoic acid [periplasm] <-> 3 Hydroxy 4 acetylthiobutanoic acid [extracellular space]. S 3 Hydroxyacetylthio acid transport diffusion C40  extracellularperiplasm, no gene assigned.
- Hexadecanoate (n-C16:0) [extracellular space] -> Hexadecanoate (n-C16:0) [periplasm]. Hexadecanoate transport via facilitated irreversible diffusion (extracellular to periplasm), encoded by k141_42_100. Rhea 45256, 45257; MetaNetX MNXR99101.
- Hexadecenoate (n-C16:1) [extracellular space] -> Hexadecenoate (n-C16:1) [periplasm]. Hexadecenoate transport via facilitated irreversible diffusion (extracellular to periplasm), encoded by k141_42_100. MetaNetX MNXR99102.
- L histidinylglycine [extracellular space] <-> L histidinylglycine [periplasm]. L Histidinylglycine transport via diffusion  extracellular to periplasm, no gene assigned.
- L histidinylhistidine [extracellular space] <-> L histidinylhistidine [periplasm]. L Histidinylhistidine transport via diffusion  extracellular to periplasm, no gene assigned.
- 4-Hydroxyphenylacetate [extracellular space] <-> 4-Hydroxyphenylacetate [periplasm]. 4-hydroxyphenylacetate transport via diffusion (extracellular to periplasm), encoded by k141_0_21 or k141_124_27 or k141_12_101 or k141_278_40. MetaNetX MNXR95054.
- Heptanoate [extracellular space] -> Heptanoate [periplasm]. Heptanoate transport via diffusion  extracellular to periplasm, no gene assigned.
- Inosine [extracellular space] <-> Inosine [periplasm]. Inosine transport via diffusion (extracellular to periplasm), encoded by k141_132_104. MetaNetX MNXR100849.
- Leucylleucine [extracellular space] <-> Leucylleucine [periplasm]. Leucylleucine transport via diffusion  extracellular to periplasm, no gene assigned.
- Linoleic acid (all cis C18:2) n-6 [extracellular space] -> Linoleic acid (all cis C18:2) n-6 [periplasm]. Linoleic acid  n C182  transport periplasm, no gene assigned.
- Maltohexaose [extracellular space] -> Maltohexaose [periplasm]. Maltohexaose transport via diffusion (extracellular to periplasm) irreversible, encoded by k141_83_13. MetaNetX MNXR101354.
- Maltopentaose [extracellular space] -> Maltopentaose [periplasm]. MaltopentaoseMaltotriose transport via diffusion (extracellular to periplasm) irreversible, encoded by k141_83_13. MetaNetX MNXR101356.
- Maltotriose [extracellular space] -> Maltotriose [periplasm]. Maltotriose transport via diffusion (extracellular to periplasm) irreversible, encoded by k141_83_13. MetaNetX MNXR101359.
- Maltotetraose [extracellular space] -> Maltotetraose [periplasm]. MaltotetraoseMaltotriose transport via diffusion (extracellular to periplasm) irreversible, encoded by k141_83_13. MetaNetX MNXR101361.
- Maltose [extracellular space] -> Maltose [periplasm]. MaltoseMaltotriose transport via diffusion (extracellular to periplasm) irreversible, encoded by k141_83_13. Rhea 33171, 33172; MetaNetX MNXR101364.
- 1-O-methyl-Beta-D-glucuronate [extracellular space] <-> 1-O-methyl-Beta-D-glucuronate [periplasm]. 1-O-methyl-Beta-D-glucuronate via diffusion (extracellular), encoded by k141_0_21 or k141_124_27 or k141_12_101 or k141_278_40.
- Myo-Inositol hexakisphosphate [extracellular space] -> Myo-Inositol hexakisphosphate [periplasm]. Myo-inositol phosphate transport via diffusion (extracellular to periplasm), no gene assigned. MetaNetX MNXR101585.
- M-Xylene [extracellular space] <-> M-Xylene [periplasm]. M xylene  outer membrane porin transport, no gene assigned. MetaNetX MNXR101794.
- Nonanoate [extracellular space] -> Nonanoate [periplasm]. Nonanoate transport via diffusion  extracellular to periplasm, no gene assigned.
- Octadecanoate (n-C18:0) [extracellular space] -> Octadecanoate (n-C18:0) [periplasm]. Octadecanoate transport via facilitated irreversible diffusion (extracellular to periplasm), encoded by k141_42_100. Rhea 39807, 39808; MetaNetX MNXR99109.
- Octadecenoate (n-C18:1) [extracellular space] -> Octadecenoate (n-C18:1) [periplasm]. Octadecenoate (n-C18:1) transport via facilitated irreversible diffusion (extracellular to periplasm), encoded by k141_42_100. Rhea 33655, 33656; MetaNetX MNXR99110.
- Pentanesulfonate [extracellular space] <-> Pentanesulfonate [periplasm]. Pentasulfonate transport via diffusion  extracellular to periplasm, no gene assigned. MetaNetX MNXR102485.
- 10 Phenyldecanoic acid [extracellular space] -> 10 Phenyldecanoic acid [periplasm]. 1  Phenyldecanoic acid transport via diffusion  extracellular to periplasm, no gene assigned.
- 7 Phenylheptanoic acid [extracellular space] -> 7 Phenylheptanoic acid [periplasm]. 7 Phenylheptanoic acid transport via diffusion  extracellular to periplasm, no gene assigned.
- 6 Phenylhexanoic acid [extracellular space] -> 6 Phenylhexanoic acid [periplasm]. 6 Phenylhexanoic transport via diffusion  extracellular to periplasm, no gene assigned.
- H+ [periplasm] + Protoheme [extracellular space] -> H+ [cytosol] + Protoheme [periplasm]. Heme ton dependend transport system  extracellular to periplasm, encoded by k141_39_60 and k141_39_61 and k141_69_31.
- 9 Phenylnonanoic acid [extracellular space] -> 9 Phenylnonanoic acid [periplasm]. 9 Phenylnonanoic acid transport via diffusion  extracellular to periplasm, no gene assigned.
- 8 Phenyloctanoic acid [extracellular space] -> 8 Phenyloctanoic acid [periplasm]. 8 Phenyloctanoic acid transport via diffusion  extracellular to periplasm, no gene assigned.
- 5 phenylvaleric acid [extracellular space] -> 5 phenylvaleric acid [periplasm]. 5 Phenylvaleric acid transport via diffusion  extracellular to periplasm, no gene assigned.
- Pentanoate [extracellular space] <-> Pentanoate [periplasm]. Pentanoate transport via diffusion (extracellular to periplasm), no gene assigned. MetaNetX MNXR103320.
- Petroselaidic acid [extracellular space] -> Petroselaidic acid [periplasm]. 6E  Octadec 6 enoic acid transport via facilitated irreversible diffusion  extracellular to periplasm, no gene assigned.
- P-methyltoluene [extracellular space] <-> P-methyltoluene [periplasm]. P xylene  outer membrane porin transport, no gene assigned. MetaNetX MNXR103388.
- H+ [periplasm] + Salmochelin-S4-Fe-III [extracellular space] -> H+ [cytosol] + Salmochelin-S4-Fe-III [periplasm]. Salmochelin S4 Fe III transport via ton system extracellular, encoded by (k141_173_14 and k141_251_30 and k141_39_60 and k141_39_61) or (k141_173_14 and k141_278_100 and k141_39_60 and k141_39_61). MetaNetX MNXR104258.
- H+ [periplasm] + Siroheme [extracellular space] -> H+ [cytosol] + Siroheme [periplasm]. Siroheme ton dependend transport system  extracellular to periplasm, encoded by k141_39_60 and k141_39_61 and k141_69_31.
- 2 4 6 Trinitrotoluene [extracellular space] -> 2 4 6 Trinitrotoluene [periplasm]. Trinitrotoluene transport via diffusion  extracellular to periplasm  irreversible, no gene assigned.
- Tetradecanoate (n-C14:0) [extracellular space] -> Tetradecanoate (n-C14:0) [periplasm]. Tetradecanoate transport via facilitated irreversible diffusion (extracellular to periplasm), encoded by k141_42_100. MetaNetX MNXR99092.
- Tetradecenoate (n-C14:1) [extracellular space] -> Tetradecenoate (n-C14:1) [periplasm]. Tetradecenoate transport via facilitated irreversible diffusion (extracellular to periplasm), encoded by k141_42_100. MetaNetX MNXR99096.
- H+ [periplasm] + Tetracycline [periplasm] -> H+ [cytosol] + Tetracycline [extracellular space]. Tetracycline transport via TolC system, encoded by (k141_169_119 and k141_169_120 and k141_169_121) or (k141_251_18 and k141_48_30 and k141_48_31) or (k141_39_31 and k141_48_30 and k141_48_31) or (k141_39_31 and k141_48_30 and k141_70_43). MetaNetX MNXR104977.
- Uridine [extracellular space] <-> Uridine [periplasm]. Uridine transport via diffusion (extracellular to periplasm), encoded by k141_132_104. MetaNetX MNXR105165.
- Novobiocin [extracellular space] <-> Novobiocin [periplasm]. Novobiocin transport via diffusion (extracellular to periplasm), spontaneous (no gene). Rhea 35175, 35176; MetaNetX MNXR102008.
- H+ [periplasm] + Novobiocin [periplasm] -> H+ [cytosol] + Novobiocin [extracellular space]. Novobiocin transport via TolC system, encoded by (k141_39_31 and k141_48_30 and k141_48_31) or (k141_39_31 and k141_48_30 and k141_70_43). MetaNetX MNXR102009.

Genes: k141_83_13, k141_0_21, k141_124_27, k141_12_101, k141_278_40, k141_149_19, k141_132_104, k141_169_119, k141_169_120, k141_169_121, k141_251_18, k141_48_30, k141_48_31, k141_39_31, k141_70_43, k141_173_14, k141_39_60, k141_39_61, k141_276_58, k141_42_100, k141_35_14, k141_109_104, k141_269_34, k141_278_100, k141_268_16, k141_251_30, k141_69_31